Lipoic acid metabolism in Rhodotorula toruloides NP11
Subsystem of Rhodosporidium toruloides-GEM_v1.3.0 (SysBioChalmers/MESBcourse), a genome-scale metabolic model of Rhodotorula toruloides NP11. It holds 9 reactions and 3 genes.
The model file names no subsystems; reactions are grouped by the subsystem or pathway that their identifiers have in BiGG, VMH, KEGG or MetaCyc, so a group may be only a fragment of its pathway.

- 88.5693 prot_M7WSB6 + ATP + H+ + (R)-Lipoate -> diphosphate + Lipoyl-AMP in the cytoplasm. Putative lipoate-protein ligase A (EC 6.3.1.20) (Altered inheritance rate of mitochondria protein 22), encoded by RHTO_07201. Included by getModelFromHomology
- 46.6722 prot_M7WMG1 [cytoplasm] + octanoyl-ACP [mitochondrion] + Apoprotein [mitochondrion] -> ACP1 [mitochondrion] + Protein N6-(octanoyl)lysine [mitochondrion]. octanoyl-[acp]:protein N6-octanoyltransferase (EC 2.3.1.181), encoded by RHTO_05417. Included by getModelFromHomology
- 46.6722 prot_M7WMG1 [cytoplasm] + ACP1 [mitochondrion] + Protein N6-(octanoyl)lysine [mitochondrion] -> octanoyl-ACP [mitochondrion] + Apoprotein [mitochondrion]. octanoyl-[acp]:protein N6-octanoyltransferase (reversible) (EC 2.3.1.181), encoded by RHTO_05417. Included by getModelFromHomology
- 0.735814 prot_M7WR32 [cytoplasm] + octanoyl-ACP [mitochondrion] + 2 S-adenosyl-L-methionine [mitochondrion] + 2 Sulfur donor [mitochondrion] -> 2 L-methionine [mitochondrion] + Lipoyl-[acp] [mitochondrion] + 2 5'-Deoxyadenosine [mitochondrion]. octanoyl-[acp]:sulfur sulfurtransferase (EC 2.8.1.8), encoded by RHTO_03571. Included by getModelFromHomology
- 0.462257 prot_M7WR32 [cytoplasm] + 2 L-methionine [mitochondrion] + Protein N6-(lipoyl)lysine [mitochondrion] + 2 5'-Deoxyadenosine [mitochondrion] -> 2 S-adenosyl-L-methionine [mitochondrion] + Protein N6-(octanoyl)lysine [mitochondrion] + 2 Sulfur donor [mitochondrion]. protein N6-(octanoyl)lysine:sulfur sulfurtransferase (reversible) (EC 2.8.1.8), encoded by RHTO_03571. Included by getModelFromHomology
- 0.735814 prot_M7WR32 [cytoplasm] + 2 S-adenosyl-L-methionine [mitochondrion] + Protein N6-(octanoyl)lysine [mitochondrion] + 2 Sulfur donor [mitochondrion] -> 2 L-methionine [mitochondrion] + Protein N6-(lipoyl)lysine [mitochondrion] + 2 5'-Deoxyadenosine [mitochondrion]. protein N6-(octanoyl)lysine:sulfur sulfurtransferase (EC 2.8.1.8), encoded by RHTO_03571. Included by getModelFromHomology
- 0.462257 prot_M7WR32 [cytoplasm] + 2 L-methionine [mitochondrion] + Lipoyl-[acp] [mitochondrion] + 2 5'-Deoxyadenosine [mitochondrion] -> octanoyl-ACP [mitochondrion] + 2 S-adenosyl-L-methionine [mitochondrion] + 2 Sulfur donor [mitochondrion]. octanoyl-[acp]:sulfur sulfurtransferase (reversible) (EC 2.8.1.8), encoded by RHTO_03571. Included by getModelFromHomology
- 46.6722 prot_M7WMG1 [cytoplasm] + ACP1 [mitochondrion] + Protein N6-(lipoyl)lysine [mitochondrion] -> Apoprotein [mitochondrion] + Lipoyl-[acp] [mitochondrion]. lipoyl-[acp]:protein N6-lipoyltransferase (reversible) (EC 2.3.1.181), encoded by RHTO_05417. Included by getModelFromHomology
- 46.6722 prot_M7WMG1 [cytoplasm] + Apoprotein [mitochondrion] + Lipoyl-[acp] [mitochondrion] -> ACP1 [mitochondrion] + Protein N6-(lipoyl)lysine [mitochondrion]. lipoyl-[acp]:protein N6-lipoyltransferase (EC 2.3.1.181), encoded by RHTO_05417. Included by getModelFromHomology

Genes: RHTO_07201, RHTO_05417, RHTO_03571